Terpenoid backbone biosynthesis in Clostridium symbiosum WAL-14163
Subsystem of AGORA 1.03 Clostridium symbiosum WAL-14163, a genome-scale metabolic model of Clostridium symbiosum WAL-14163. It holds 13 reactions and 10 genes.

1. 1-deoxy-D-xylulose 5-phosphate synthase (DXPS), EC 2.2.1.7
   Glyceraldehyde 3-phosphate + H+ + pyruvate → CO2 + 1-deoxy-D-xylulose 5-phosphate  (cytosol)
   Genes: 742740.3.peg.2185

2. 1-deoxy-D-xylulose reductoisomerase, reversible (DXPRIr)
   1-deoxy-D-xylulose 5-phosphate + H+ + NADPH ⇌ 2-C-methyl-D-erythritol 4-phosphate + NADP+  (cytosol)
   Genes: 742740.3.peg.1516

3. 2-C-methyl-D-erythritol 4-phosphate cytidylyltransferase (MEPCT), EC 2.7.7.60
   2-C-methyl-D-erythritol 4-phosphate + CTP + H+ → 4-(cytidine 5-diphospho)-2-C-methyl-D-erythritol + Diphosphate  (cytosol)
   Genes: 742740.3.peg.1385 or 742740.3.peg.3851

4. 4-(cytidine 5-diphospho)-2-C-methyl-D-erythritol kinase (CDPMEK), EC 2.7.1.148
   4-(cytidine 5-diphospho)-2-C-methyl-D-erythritol + ATP → 2-phospho-4-(cytidine 5-diphospho)-2-C-methyl-D-erythritol + ADP + H+  (cytosol)
   Genes: 742740.3.peg.91

5. 2-C-methyl-D-erythritol 2,4-cyclodiphosphate synthase (MECDPS), EC 4.6.1.12
   2-phospho-4-(cytidine 5-diphospho)-2-C-methyl-D-erythritol → 2-C-methyl-D-erythritol 2,4-cyclodiphosphate + CMP  (cytosol)
   Genes: 742740.3.peg.938

6. 2C-methyl-D-erythritol 2,4 cyclodiphosphate dehydratase (MECDPDH2)
   2-C-methyl-D-erythritol 2,4-cyclodiphosphate + NADH → 1-hydroxy-2-methyl-2-(E)-butenyl 4-diphosphate + H2O + NAD+  (cytosol)
   Genes: 742740.3.peg.1514

7. 1-hydroxy-2-methyl-2-(E)-butenyl 4-diphosphate reductase (dmpp) (DMPPS), EC 1.17.1.2
   1-hydroxy-2-methyl-2-(E)-butenyl 4-diphosphate + H+ + NADH → Dimethylallyl diphosphate + H2O + NAD+  (cytosol)
   Genes: 742740.3.peg.2021 and 742740.3.peg.2022

8. 4-hydroxy-3-methylbut-2-enyl diphosphate reductase (NADP), reversible (DMPPS2r)
   1-hydroxy-2-methyl-2-(E)-butenyl 4-diphosphate + H+ + NADPH ⇌ Dimethylallyl diphosphate + H2O + NADP+  (cytosol)
   Genes: 742740.3.peg.2021 and 742740.3.peg.2022

9. 1-hydroxy-2-methyl-2-(E)-butenyl 4-diphosphate reductase (ipdp) (IPDPS), EC 1.17.1.2
   1-hydroxy-2-methyl-2-(E)-butenyl 4-diphosphate + H+ + NADH → H2O + Isopentenyl diphosphate + NAD+  (cytosol)
   Genes: 742740.3.peg.2021 and 742740.3.peg.2022

10. geranylgeranyltranstransferase (GGTT), EC 2.5.1.81
   2-trans,6-trans,10-trans-geranylgeranyl diphosphate(3-) + Isopentenyl diphosphate → all-trans-Pentaprenyl diphosphate + Diphosphate  (cytosol)
   Genes: 742740.3.peg.995

11. trans-pentaprenyltranstransferase (PPTT), EC 2.5.1.-
   Isopentenyl diphosphate + all-trans-Pentaprenyl diphosphate → all-trans-Hexaprenyl diphosphate + Diphosphate  (cytosol)
   Genes: 742740.3.peg.995

12. trans-hexaprenyltranstransferase (HEXTT), EC 2.5.1.-
   all-trans-Hexaprenyl diphosphate + Isopentenyl diphosphate → all-trans-Heptaprenyl diphosphate + Diphosphate  (cytosol)
   Genes: 742740.3.peg.995

13. isopentenyl-diphosphateNAD(P)+ oxidoreductase (IPDPS2)
   1-hydroxy-2-methyl-2-(E)-butenyl 4-diphosphate + H+ + NADPH → H2O + Isopentenyl diphosphate + NADP+  (cytosol)
   Genes: 742740.3.peg.2021 and 742740.3.peg.2022

Genes: 742740.3.peg.91, 742740.3.peg.2021, 742740.3.peg.2022, 742740.3.peg.1516, 742740.3.peg.2185, 742740.3.peg.995, 742740.3.peg.1514, 742740.3.peg.938, 742740.3.peg.1385, 742740.3.peg.3851